A KEGG organism pathway
Organism: Cupriavidus sp. EM10 (Prokaryotes > Bacteria > Betaproteobacteria > Cupriavidus)
Derived from the reference map by orthology, which does not show that the pathway is active here.
Only part of this genome's gene assignments is listed here.

Reaction sequence 1 (genes listed for only part of it)
(1) Acetyl-CoA <=> Acetoacetyl-CoA. 2 Acetyl-CoA <=> CoA + Acetoacetyl-CoA (R00238, EC 2.3.1.9). Catalysed by acetyl-CoA C-acetyltransferase: KLP38_00620, KLP38_19885.
(2) Acetoacetyl-CoA + Acetyl-CoA => (S)-3-Hydroxy-3-methylglutaryl-CoA. Reaction R01978.
(3) (S)-3-Hydroxy-3-methylglutaryl-CoA => Acetoacetate + Acetyl-CoA. (S)-3-Hydroxy-3-methylglutaryl-CoA <=> Acetyl-CoA + Acetoacetate (R01360, EC 4.1.3.4). Catalysed by hydroxymethylglutaryl-CoA lyase: KLP38_00695, KLP38_10320, KLP38_18880.
(4) Acetoacetate <=> (R)-3-Hydroxybutanoate. (R)-3-Hydroxybutanoate + NAD+ <=> Acetoacetate + NADH + H+ (R01361, EC 1.1.1.30). Catalysed by 3-hydroxybutyrate dehydrogenase: KLP38_06190.
(5) From the product of step 3: Acetoacetate => Acetone. Reaction R01366.

Further reactions
- L-Glutamate => 4-Aminobutanoate. L-Glutamate <=> 4-Aminobutanoate + CO2 (R00261, EC 4.1.1.15). Catalysed by glutamate decarboxylase: panP (KLP38_02375).
- Succinate <=> Fumarate. Quinone + Succinate <=> Hydroquinone + Fumarate (R02164, EC 1.3.5.1). Catalysed by succinate dehydrogenase cytochrome b subunit: sdhC (KLP38_11570); succinate dehydrogenase membrane anchor subunit: sdhD (KLP38_11565).
- Pyruvate => (S)-2-Acetolactate. (S)-2-Acetolactate + CO2 <=> 2 Pyruvate (R00226, EC 2.2.1.6). Catalysed by acetolactate synthase I/II/III large subunit: KLP38_20845; acetolactate synthase I/III small subunit: ilvN (KLP38_04345).
- Poly-beta-hydroxybutyrate <=> (R)-3-((R)-3-Hydroxybutanoyloxy)butanoate. Poly-beta-hydroxybutyrate + H2O <=> Poly[(R)-3-hydroxybutanoate]x + (R)-3-((R)-3-Hydroxybutanoyloxy)butanoate (R05118, EC 3.1.1.75). Catalysed by poly(3-hydroxybutyrate) depolymerase: phaZ (KLP38_04880), phaZ (KLP38_12615).
- Succinyl-CoA <=> Succinate. Succinyl-CoA + Acetate <=> Acetyl-CoA + Succinate (R10343, EC 2.8.3.18). Catalysed by succinyl-CoA:acetate CoA-transferase: KLP38_26655.

This pathway is Butanoate metabolism - Cupriavidus sp. EM10.
KEGG pathway cupe00650
Class: Metabolism > Carbohydrate metabolism
